A KEGG organism pathway
Organism: Pseudomonas aeruginosa PA38182 (Prokaryotes > Bacteria > other Gammaproteobacteria > Pseudomonas)
Genes are placed on KEGG's reference pathway by orthology. The organism may not use every step.
Only part of this genome's gene assignments is listed here.

Genes:
xthA (BN889_02776): exonuclease III [K01142; EC 3.1.11.2]
BN889_04639: putative nuclease [K01142; EC 3.1.11.2]
crc (BN889_05914): catabolite repression control protein [K01142; EC 3.1.11.2]
tag (BN889_00039): DNA-3-methyladenine glycosidase I [K01246; EC 3.2.2.20]
alkA (BN889_01807): DNA-3-methyladenine glycosidase II [K01247; EC 3.2.2.21]
ligA_1 (BN889_01625): NAD-dependent DNA ligase LigA [K01972; EC 6.5.1.2]
ligA_2 (BN889_01626): NAD-dependent DNA ligase LigA [K01972; EC 6.5.1.2]
polA (BN889_06103): DNA polymerase I [K02335; EC 2.7.7.7]
mutY (BN889_05723): A / G specific adenine glycosylase [K03575; EC 3.2.2.31]
ung (BN889_00771): uracil-DNA glycosylase [K03648; EC 3.2.2.27]
BN889_04455: 3-methyladenine DNA glycosylase [K03652; EC 3.2.2.21]
recJ (BN889_04119): single-stranded-DNA-specific exonuclease [K07462; EC 3.1.-.-]
mutM (BN889_00422): formamidopyrimidine-DNA glycosylase [K10563; EC 3.2.2.23, 4.2.99.18]
nth (BN889_03879): endonuclease III [K10773; EC 3.2.2.-, 4.2.99.18]

Name of this pathway: Base excision repair - Pseudomonas aeruginosa PA38182
KEGG pathway paeu03410
Class: Genetic Information Processing > Replication and repair

Base excision repair (BER) is the predominant DNA damage repair pathway for the processing of small base lesions, derived from oxidation and alkylation damages. BER is normally defined as DNA repair initiated by lesion-specific DNA glycosylases and completed by either of the two sub-pathways: short-patch BER where only one nucleotide is replaced and long-patch BER where 2-13 nucleotides are replaced. Each sub-pathway of BER relies on the formation of protein complexes that assemble at the site of the DNA lesion and facilitate repair in a coordinated fashion. This process of complex formation appears to provide an increase in specificity and efficiency to the BER pathway, thereby facilitating the maintenance of genome integrity by preventing the accumulation of highly toxic repair intermediates.
